Bile acid metabolism in Bifidobacterium angulatum DSM 20098
Subsystem of AGORA2 Bifidobacterium angulatum DSM 20098, a genome-scale metabolic model of Bifidobacterium angulatum DSM 20098, version 2.01. It holds 7 reactions and 2 genes.

1. 7-alpha-hydroxysteroid dehydrogenase
   Cholate + Nicotinamide adenine dinucleotide <-> 3alpha,12alpha-Dihydroxy-7-oxo-5beta-cholanate + proton + Nicotinamide adenine dinucleotide - reduced  (cytosol)
   Genes: 518635.7.peg.1231

2. Glycochenodeoxycholate hydrolysis by bile salt hydrolase (EC 3.5.1.24)
   glycochenodeoxycholate + Water -> chenodeoxycholate + Glycine + proton  (extracellular space)
   Genes: 518635.7.798.peg

3. 7-alpha hydroxysteroid dehydrogenase, NAD+ dependent, chenodeoxycholate specific
   chenodeoxycholate [extracellular space] + Nicotinamide adenine dinucleotide [cytosol] <-> 7-Dehydrochenodeoxycholate [extracellular space] + proton [cytosol] + Nicotinamide adenine dinucleotide - reduced [cytosol]
   Genes: 518635.7.peg.1231

4. Glycocholate hydrolysis by bile salt hydrolase (EC 3.5.1.24)
   glycocholate + Water -> Cholate + Glycine + proton  (extracellular space)
   Genes: 518635.7.798.peg

5. 7-alpha hydroxysteroid dehydrogenase, NAD+ dependent, cholate specific
   Cholate [extracellular space] + Nicotinamide adenine dinucleotide [cytosol] <-> 3alpha,12alpha-Dihydroxy-7-oxo-5beta-cholanate [extracellular space] + proton [cytosol] + Nicotinamide adenine dinucleotide - reduced [cytosol]
   Genes: 518635.7.peg.1231

6. Taurochenodeoxycholate hydrolysis by bile salt hydrolase (EC 3.5.1.24, EC 3.5.1.74)
   Water + taurochenodeoxycholate -> chenodeoxycholate + proton + Taurine  (extracellular space)
   Genes: 518635.7.798.peg

7. Taurocholate hydrolysis by bile salt hydrolase (EC 3.5.1.24)
   Water + taurocholate -> Cholate + proton + Taurine  (extracellular space)
   Genes: 518635.7.798.peg